One subsystem of . (ModelSEED/MicrobiomeNotebooks), a genome-scale metabolic model of Intestinimonas butyriciproducens: 7 reactions and 6 genes.
The model file names no subsystems; reactions are grouped by the subsystem or pathway that their identifiers have in BiGG, VMH, KEGG or MetaCyc, so a group may be only a fragment of its pathway.

1. myo-Inositol:NAD+ 2-oxidoreductase, EC 1.1.1.18
   NAD + L-Inositol <-> NADH + H+ + 2-Inosose  (cytosol)
   Genes: GDCFAC_14400

2. dTTP:alpha-D-glucose-1-phosphate thymidylyltransferase, EC 2.7.7.24
   Glucose-1-phosphate + TTP -> PPi + dTDPglucose  (cytosol)
   Genes: GDCFAC_05530

3. dTDPglucose 4,6-hydro-lyase, EC 4.2.1.46
   dTDPglucose -> H2O + dTDP-4-oxo-6-deoxy-D-glucose  (cytosol)
   Genes: GDCFAC_05540

4. dTDP-4-dehydro-6-deoxy-D-glucose 3,5-epimerase, EC 5.1.3.13
   dTDP-4-oxo-6-deoxy-D-glucose <-> dTDP-4-oxo-L-rhamnose  (cytosol)
   Genes: GDCFAC_05535

5. dTDP-6-deoxy-L-mannose:NADP+ 4-oxidoreductase, EC 1.1.1.133
   NADP + dTDP-rhamnose <-> NADPH + H+ + dTDP-4-oxo-L-rhamnose  (cytosol)
   Genes: GDCFAC_05560

6. ATP:D-glucose 6-phosphotransferase, EC 2.7.1.1, 2.7.1.2
   ATP + D-Glucose <-> ADP + H+ + D-glucose-6-phosphate  (cytosol)
   Genes: GDCFAC_04820

7. 1D-myo-inositol-3-phosphate lyase (isomerizing), EC 5.5.1.4
   D-glucose-6-phosphate -> Inositol 3-phosphate  (cytosol)

Subsystem: Streptomycin biosynthesis